Porphyrin and chlorophyll metabolism in an organism or community that the file does not name
Subsystem of AAA028E20_SEED_model (joshamilton/Hamilton_acI_2017), a genome-scale metabolic model of an organism or community that the file does not name. It holds 4 reactions and 4 genes.
The model file names no subsystems; reactions are grouped by the subsystem or pathway that their identifiers have in BiGG, VMH, KEGG or MetaCyc, so a group may be only a fragment of its pathway.

reaction | equation | compartment | EC | gene rule | PMID
rxn01629_c0: (S)-4-Amino-5-oxopentanoate 4,5-aminomutase | 5-Aminolevulinate <=> L-Glutamate1-semialdehyde | cytosol_0 | 5.4.3.8 | AAA028E20_CDS_1690 | -
rxn08707_c0: Heme O synthase | Heme + H2O + Farnesyldiphosphate <=> PPi + hemeO | cytosol_0 | 2.5.1.- | AAA028E20_CDS_1511 | -
rxn06937_c0: L-Glutamate:tRNA(Glu) ligase (AMP-forming) | H+ + ATP + tRNA-Glu + L-Glutamate => AMP + L-Glutamyl-tRNA-Glu + PPi | cytosol_0 | 6.1.1.24 | AAA028E20_CDS_1162 | -
rxn02303_c0: Coproporphyrinogen:oxygen oxidoreductase(decarboxylating) | 2 H+ + CoproporphyrinogenIII + O2 <=> 2 H2O + 2 CO2 + ProtoporphyrinogenIX | cytosol_0 | 1.3.3.3 | AAA028E20_CDS_1153 | -